D-arabinose degradation II in an organism or community that the file does not name
Subsystem of BO (cumbof/muODE), a genome-scale metabolic model of an organism or community that the file does not name. It holds 3 reactions and 1 gene.

1. D-arabinose aldose-ketose-isomerase, EC 5.3.1.3
   D-Arabinose <=> D-Ribulose  (cytosol)
   Genes: CP012938_1_1261

2. L-fucose aldose-ketose-isomerase, EC 5.3.1.25
   L-Fucose <=> L-Fuculose  (cytosol)
   Genes: CP012938_1_1261

3. D-arabinose aldose-ketose-isomerase, EC 5.3.1.3
   D-Arabinose <=> alpha-D-Ribulose  (cytosol)
   Genes: CP012938_1_1261